Aminosugars metabolism in Synechocystis sp. PCC 6803
Subsystem of synechocystis (wbryant/incognito), a genome-scale metabolic model of Synechocystis sp. PCC 6803. It holds 6 reactions and 6 genes.

reaction | equation | compartment | EC | gene rule | PMID
PGAMT: phosphoglucosamine mutase | D-Glucosamine 1-phosphate ⇌ D-Glucosamine 6-phosphate | cytosol | 5.4.2.10 | sll0726 or sll1758 | -
G1PACT: glucosamine-1-phosphate N-acetyltransferase | Acetyl-CoA + D-Glucosamine 1-phosphate → H+ + Coenzyme A + N-Acetyl-D-glucosamine 1-phosphate | cytosol | 2.3.1.157 | sll0899 | -
UAGDP: UDP-N-acetylglucosamine diphosphorylase | H+ + UTP + N-Acetyl-D-glucosamine 1-phosphate → Diphosphate + UDP-N-acetyl-D-glucosamine | cytosol | 2.7.7.23 | sll0899 | -
UAGCVT: UDP-N-acetylglucosamine 1-carboxyvinyltransferase | Phosphoenolpyruvate + UDP-N-acetyl-D-glucosamine → Phosphate + UDP-N-acetyl-3-O-(1-carboxyvinyl)-D-glucosamine | cytosol | 2.5.1.7 | slr0017 | -
UAPGR: UDP-N-acetylenolpyruvoylglucosamine reductase | H+ + Nicotinamide adenine dinucleotide phosphate - reduced + UDP-N-acetyl-3-O-(1-carboxyvinyl)-D-glucosamine → Nicotinamide adenine dinucleotide phosphate + UDP-N-acetylmuramate | cytosol | 1.1.1.158 | slr1424 | -
UAG2EMA: UDP-N-acetyl-D-glucosamine 2-epimerase (Hydrolysis) | H2O + UDP-N-acetyl-D-glucosamine ⇌ H+ + UDP + N-Acetyl-D-mannosamine | cytosol | 5.1.3.14 | slr0624 | -